One subsystem of SRR9219816.asm1 (Gibbons-Lab/2021_microbiome_course_data), a genome-scale metabolic model of an organism or community that the file does not name: 31 reactions and 17 genes.
The model file names no subsystems; reactions are grouped by the subsystem or pathway that their identifiers have in BiGG, VMH, KEGG or MetaCyc, so a group may be only a fragment of its pathway.

- 4-Aminobutanal + H2O + Nicotinamide adenine dinucleotide → 4-Aminobutanoate + 2 H+ + Nicotinamide adenine dinucleotide - reduced in the cytosol. Aminobutyraldehyde dehydrogenase (EC 1.2.1.-, 1.2.1.19, 1.2.1.3), encoded by k141_0_19. Rhea 19105, 19106; KEGG R02549; MetaNetX MNXR95191.
- N2-Acetyl-L-ornithine + H2O → Acetate + Ornithine in the cytosol. Acetylornithine deacetylase (EC 3.5.1.14, 3.5.1.16), encoded by k141_10_57 or k141_10_70. Rhea 15941, 15942; KEGG R00669; MetaNetX MNXR95377.
- Carbamoyl phosphate + Ornithine ⇌ L-Citrulline + H+ + Phosphate in the cytosol. Ornithine carbamoyltransferase (EC 2.1.3.3), encoded by k141_16_230 or k141_42_49 or (k141_16_230 and k141_42_49). Rhea 19513, 19514; KEGG R01398; MetaNetX MNXR102137.
- L-Citrulline + H+ + Phosphate → Carbamoyl phosphate + Ornithine in the cytosol. Ornithine carbamoyltransferase  catabolic, encoded by k141_42_49.
- H+ + Ornithine → CO2 + Putrescine in the cytosol. Ornithine Decarboxylase (EC 4.1.1.17), encoded by k141_45_12. Rhea 22964, 22965; KEGG R00670; MetaNetX MNXR102209.
- Ornithine ⇌ Ammonium + L-Proline in the cytosol. Ornithine cyclodeaminase (EC 4.3.1.12), no gene assigned. Rhea 24368, 24369; KEGG R00671; MetaNetX MNXR102218.
- L-Proline ⇌ D-Proline + H+ in the cytosol. PROR, encoded by k141_25_167.
- L-Aspartate + ATP + L-Citrulline → AMP + N(omega)-(L-Arginino)succinate + H+ + Diphosphate in the cytosol. Argininosuccinate synthase (EC 6.3.4.5), no gene assigned. Rhea 10932, 10933; KEGG R01954; MetaNetX MNXR138060.
- N(omega)-(L-Arginino)succinate ⇌ L-Arginine + Fumarate in the cytosol. Argininosuccinate lyase (EC 4.3.2.1), no gene assigned. Rhea 24020, 24021; KEGG R01086; MetaNetX MNXR138059.
- L-Arginine + Pyruvate ⇌ 2-Oxoarginine + L-Alanine in the cytosol. L Arginine pyruvate transaminase (EC 2.6.1.84), encoded by k141_28_189. Rhea 13833, 13834; KEGG R08197; MetaNetX MNXR96038.
- N2-Acetyl-L-ornithine + 2-Oxoglutarate ⇌ N-Acetyl-L-glutamate 5-semialdehyde + L-Glutamate in the cytosol. Acetylornithine transaminase (EC 2.6.1.11), no gene assigned. Rhea 18049, 18050; KEGG R02283; MetaNetX MNXR95388.
- N-Acetyl-L-glutamate 5-semialdehyde + H2O → Acetate + L-Glutamate 5-semialdehyde in the cytosol. N-acetylornithine deacetylase, encoded by k141_10_70. Rhea 30503, 30504; MetaNetX MNXR101860.
- L-Glutamate 5-semialdehyde → 1-Pyrroline-5-carboxylate + H2O + H+ in the cytosol. L-glutamate 5-semialdehyde dehydratase (spontaneous), spontaneous (no gene). Rhea 28234, 28235; KEGG R03314; MetaNetX MNXR99897.
- 1-Pyrroline-5-carboxylate + 2 H+ + Nicotinamide adenine dinucleotide phosphate - reduced → Nicotinamide adenine dinucleotide phosphate + L-Proline in the cytosol. Pyrroline-5-carboxylate reductase (EC 1.5.1.2), encoded by k141_43_46. Rhea 14109, 14110; KEGG R01251; MetaNetX MNXR102302.
- 1-Pyrroline-5-carboxylate + 2 H+ + Nicotinamide adenine dinucleotide - reduced → Nicotinamide adenine dinucleotide + L-Proline in the cytosol. Pyrroline-5-carboxylate reductase(nadh) (EC 1.5.1.2, 1.5.99.8), encoded by k141_43_46. Rhea 14105, 14106; KEGG R01248; MetaNetX MNXR102303.
- Acetyl-CoA + L-Glutamate → N-Acetyl-L-glutamate + Coenzyme A + H+ in the cytosol. N-acetylglutamate synthase (EC 2.3.1.1), encoded by k141_42_35. Rhea 24292, 24293; KEGG R00259; MetaNetX MNXR95259.
- ATP + L-Glutamate → ADP + L-Glutamate 5-phosphate in the cytosol. Glutamate 5-kinase (EC 2.7.2.11), encoded by k141_43_69 or k141_43_70. Rhea 14877, 14878; KEGG R00239; MetaNetX MNXR100277.
- L-Glutamate 5-phosphate + H+ + Nicotinamide adenine dinucleotide phosphate - reduced → L-Glutamate 5-semialdehyde + Nicotinamide adenine dinucleotide phosphate + Phosphate in the cytosol. Glutamate-5-semialdehyde dehydrogenase (EC 1.2.1.41), encoded by k141_43_70. Rhea 19541, 19542; KEGG R03313; MetaNetX MNXR99896.
- L-Glutamate 5-phosphate + H+ + Nicotinamide adenine dinucleotide - reduced → L-Glutamate 5-semialdehyde + Nicotinamide adenine dinucleotide + Phosphate in the cytosol. Glutamate 5 semialdehyde dehydrogenase (EC 1.2.1.41), encoded by k141_43_70. MetaNetX MNXR99898.
- 2 ATP + L-Glutamine + H2O + Bicarbonate → 2 ADP + Carbamoyl phosphate + L-Glutamate + 2 H+ + Phosphate in the cytosol. Carbamoyl-phosphate synthase (glutamine-hydrolysing) (EC 6.3.5.5), encoded by k141_25_85 or k141_25_86 or k141_25_87 or k141_25_88 or (k141_25_87 and k141_25_88). Rhea 18633, 18634; KEGG R00575; MetaNetX MNXR96485.
- L 1 Pyrroline 3 hydroxy 5 carboxylate + 2 H+ + Nicotinamide adenine dinucleotide - reduced → Trans 4 Hydroxy L proline + Nicotinamide adenine dinucleotide in the cytosol. L hydroxyproline reductase  NAD (EC 1.5.1.12, 1.5.1.2), encoded by k141_43_46. KEGG R03291; MetaNetX MNXR100698.
- L 1 Pyrroline 3 hydroxy 5 carboxylate + 2 H+ + Nicotinamide adenine dinucleotide phosphate - reduced ⇌ Trans 4 Hydroxy L proline + Nicotinamide adenine dinucleotide phosphate in the cytosol. L hydroxyproline reductase  NADP (EC 1.5.1.12, 1.5.1.2), encoded by k141_43_46. KEGG R03293; MetaNetX MNXR100699.
- 5-Methylthio-D-ribose + ATP → 5-Methylthio-5-deoxy-D-ribose 1-phosphate + ADP + H+ in the cytosol. 5-methylthioribose kinase (EC 2.7.1.100), no gene assigned. Rhea 22312, 22313; KEGG R04143; MetaNetX MNXR101760.
- 5-Methylthio-5-deoxy-D-ribose 1-phosphate ⇌ 5-Methylthio-5-deoxy-D-ribulose 1-phosphate in the cytosol. 5-methylthioribose-1-phosphate isomerase (EC 5.3.1.23), no gene assigned. Rhea 19989, 19990; KEGG R04420; MetaNetX MNXR101759.
- 5-Methylthio-5-deoxy-D-ribulose 1-phosphate → 2,3-diketo-5-methylthio-1-phosphopentane + H2O in the cytosol. 5-Methylthio-5-deoxy-D-ribulose 1-phosphate dehydratase (EC 4.2.1.109), no gene assigned. Rhea 15549, 15550; KEGG R07392; MetaNetX MNXR125830.
- L 1 Pyrroline 3 hydroxy 5 carboxylate + Nicotinamide adenine dinucleotide - reduced + 2 H+ → Trans 4 Hydroxy L proline + Nicotinamide adenine dinucleotide in the cytosol. PY5CCR, encoded by k141_43_46.
- L 1 Pyrroline 3 hydroxy 5 carboxylate + Nicotinamide adenine dinucleotide phosphate - reduced + 2 H+ → Trans 4 Hydroxy L proline + Nicotinamide adenine dinucleotide phosphate in the cytosol. PY5CCR2, encoded by k141_43_46.
- L 1 Pyrroline 3 hydroxy 5 carboxylate + 2 H2O + Nicotinamide adenine dinucleotide phosphate → L erythro 4 Hydroxyglutamate + H+ + Nicotinamide adenine dinucleotide phosphate - reduced in the cytosol. PY5CDHE, no gene assigned.
- 2-Oxoglutarate + L erythro 4 Hydroxyglutamate → 4 Hydroxy 2 oxoglutarate + L-Glutamate in the cytosol. L erythro 4 Hydroxyglutamate2 oxoglutarate aminotransferase (EC 2.6.1.23), encoded by k141_28_189. MetaNetX MNXR97908.
- H2O + Nicotinamide adenine dinucleotide + Succinic semialdehyde → 2 H+ + Nicotinamide adenine dinucleotide - reduced + Succinate in the cytosol. Succinate-semialdehyde dehydrogenase (NAD) (EC 1.2.1.16, 1.2.1.24), encoded by k141_0_19 or k141_15_92. Rhea 13217, 13218; KEGG R00713; MetaNetX MNXR104540.
- H2O + Nicotinamide adenine dinucleotide phosphate + Succinic semialdehyde → 2 H+ + Nicotinamide adenine dinucleotide phosphate - reduced + Succinate in the cytosol. Succinate-semialdehyde dehydrogenase (NADP) (EC 1.2.1.16, 1.2.1.79), encoded by k141_0_19 or k141_15_92. Rhea 13213, 13214; KEGG R00714; MetaNetX MNXR104541.

Subsystem: Arginine and proline metabolism